Glycine, serine and threonine metabolism in Reyranella massiliensis 521
Subsystem of EMBL GEMs Reyranella massiliensis 521, a genome-scale metabolic model of Reyranella massiliensis 521. It holds 3 reactions.
The model file names no subsystems; reactions are grouped by the subsystem or pathway that their identifiers have in BiGG, VMH, KEGG or MetaCyc, so a group may be only a fragment of its pathway.

- Betaine aldehyde + H2O + NAD+ -> Glycine betaine + 2 H+ + NADH in the cytosol. Betaine-aldehyde dehydrogenase (EC 1.2.1.8), no gene assigned.
- Glycine + H+ + Lipoylprotein -> CO2 + S Aminomethyldihydrolipoylprotein in the cytosol. Glycine-cleavage complex (EC 1.4.4.2), no gene assigned.
- NAD+ + Dihydrolipoyl carrier protein LarG -> H+ + NADH + Lipoyl carrier protein LarG in the cytosol. Dihydrolipoamide dehydrogenase, no gene assigned.